Terpenoid backbone biosynthesis in Staphylococcus aureus M0673
Subsystem of AGORA2 Staphylococcus aureus M0673, a genome-scale metabolic model of Staphylococcus aureus M0673, version 2.01. It holds 8 reactions and 5 genes.

1. 1-deoxy-D-xylulose 5-phosphate synthase (DXPS), EC 4.1.3.37
   Glyceraldehyde 3-phosphate + H+ + Pyruvate -> CO2 + 1-deoxy-D-xylulose 5-phosphate  (cytosol)

2. geranylgeranyltranstransferase (GGTT), EC 2.5.1.81
   2-trans,6-trans,10-trans-geranylgeranyl diphosphate(3-) + Isopentenyl diphosphate -> all-trans-Pentaprenyl diphosphate + Diphosphate  (cytosol)
   Genes: B460_RS10850 or B460_RS10860

3. trans-pentaprenyltranstransferase (PPTT), EC 2.5.1.90
   Isopentenyl diphosphate + all-trans-Pentaprenyl diphosphate -> all-trans-Hexaprenyl diphosphate + Diphosphate  (cytosol)
   Genes: B460_RS10850 or B460_RS10860

4. trans-hexaprenyltranstransferase (HEXTT), EC 2.5.1.30
   all-trans-Hexaprenyl diphosphate + Isopentenyl diphosphate -> all-trans-Heptaprenyl diphosphate + Diphosphate  (cytosol)
   Genes: B460_RS10860 and B460_RS10850

5. all-trans-Heptaprenyltransferase (HETT), EC 2.5.1.90
   all-trans-Heptaprenyl diphosphate + Isopentenyl diphosphate -> all-trans-Octaprenyl diphosphate + Diphosphate  (cytosol)

6. 2-C-methyl-D-erythritol 4-phosphate cytidylyltransferase (MEPCT), EC 2.7.7.60
   2-C-methyl-D-erythritol 4-phosphate + CTP + H+ -> 4-(cytidine 5-diphospho)-2-C-methyl-D-erythritol + Diphosphate  (cytosol)
   Genes: B460_RS05065 or B460_RS05085

7. 4-(cytidine 5-diphospho)-2-C-methyl-D-erythritol kinase (CDPMEK), EC 2.7.1.148
   4-(cytidine 5-diphospho)-2-C-methyl-D-erythritol + ATP -> 2-phospho-4-(cytidine 5-diphospho)-2-C-methyl-D-erythritol + ADP + H+  (cytosol)
   Genes: B460_RS06130

8. prenyl transferase (PREN), EC 2.5.1.30
   Farnesyl diphosphate + 4 Isopentenyl diphosphate -> all-trans-Heptaprenyl diphosphate + 4 Diphosphate  (cytosol)